# Nitrogen cycle - Thermodesulfovibrio autotrophicus
KEGG pathway taut01310
Organism: Thermodesulfovibrio autotrophicus (Prokaryotes > Bacteria > Nitrospirota > Thermodesulfovibrio)
Projected from a reference pathway through KEGG orthologs, so not all of it need apply to this organism.
Class: Pathway map

This map is essentially the same as map00910 Nitrogen metabolism, but an emphasis here is how chemical compounds are transformed as a biogeochemical cycle and how different microorganisms are involved in specific transformation processes represented by KEGG module M numbers. They include: nitrogen fixation of converting atmospheric nitrogen to ammonia by diazotrophs, such as Rhizobium and Klebsiella, nitrification or oxidation of ammonia to nitrite and nitrate by denitrifying bacteria, such as Nitrosospira, denitrification or reduction of nitrate ultimately to molecular nitrogen by denitrifying bacteria, such as Pseudomonas, dissimilatory nitrate reduction from nitrate to ammonia by many bacteria including Enterobacteria, and annamox or anaerobic ammonium oxidation for conversion of nitrite and ammonium ion directly to molecular nitrogen by certain Planctomycetota. In the nitrogen cycle, eukaryotes are involved only in the energy-consuming assimilatory nitrate reduction. More details of organism groups responsible for each transformation step can be viewed from Taxonomy mapping.

Reactions
- Nitrite => Ammonia. Ammonia + 2 H2O + 6 Ferricytochrome c <=> Nitrite + 6 Ferrocytochrome c + 6 H+ (R05712, EC 1.7.2.2). Catalysed by nitrite reductase (cytochrome c-552): V4D30_02155; cytochrome c nitrite reductase small subunit: nrfH (V4D30_02150).
